AGORA2 Bacteroides fragilis YCH46: O-glycan degradation
Organism: Bacteroides fragilis YCH46
15 reactions.

1. Beta-galactosidase, mucin-type O-glycans, extracellular, periplasmatic (GALASE_OGLYCAN1epp)
   F1alpha + H2O => Core 6 + D-Galactose  (periplasm)

2. N-acetylglucosaminidase, mucin-type O-glycans, extracellular, periplasmatic (GLCNACASE_OGLYCAN1epp)
   Core 6 + H2O => Tn antigen + N-acetyl-D-glucosamine  (periplasm)

3. N-acetylgalactosaminidase, mucin-type O-glycans, extracellular, periplasmatic (GALNACASE_OGLYCAN1epp)
   Tn antigen + H2O => protein-linked serine or threonine residue (O-glycosylation site) + N-acetyl-D-galactosamine  (periplasm)

4. Beta-galactosidase, mucin-type O-glycans, extracellular, periplasmatic (GALASE_OGLYCAN3epp)
   Core 8 + H2O => Tn antigen + D-Galactose  (periplasm)

5. N-acetylgalactosaminidase, mucin-type O-glycans, extracellular, periplasmatic (GALNACASE_OGLYCAN2epp)
   Core 5 + H2O => Tn antigen + N-acetyl-D-galactosamine  (periplasm)

6. N-acetylgalactosaminidase, mucin-type O-glycans, extracellular, periplasmatic (GALNACASE_OGLYCAN3epp)
   Core 7 + H2O => Tn antigen + N-acetyl-D-galactosamine  (periplasm)

7. N-acetylglucosaminidase, mucin-type O-glycans, extracellular, periplasmatic (GLCNACASE_OGLYCAN2epp)
   GlcNAc-alpha-1,4-Core 2 + H2O => N-acetyl-D-glucosamine + Core 2  (periplasm)

8. N-acetylglucosaminidase, mucin-type O-glycans, extracellular, periplasmatic (GLCNACASE_OGLYCAN3epp)
   Core 2 + H2O => T antigen (core 1) + N-acetyl-D-glucosamine  (periplasm)

9. Beta-galactosidase, mucin-type O-glycans, extracellular, periplasmatic (GALASE_OGLYCAN2epp)
   T antigen (core 1) + H2O => Tn antigen + D-Galactose  (periplasm)

10. N-acetylglucosaminidase, mucin-type O-glycans, extracellular, periplasmatic (GLCNACASE_OGLYCAN4epp)
   GlcNAc-alpha-1,4-Core 1 + H2O => T antigen (core 1) + N-acetyl-D-glucosamine  (periplasm)

11. N-acetylglucosaminidase, mucin-type O-glycans, extracellular, periplasmatic (GLCNACASE_OGLYCAN5epp)
   Core 4 + H2O => N-acetyl-D-glucosamine + Core 3  (periplasm)

12. N-acetylglucosaminidase, mucin-type O-glycans, extracellular, periplasmatic (GLCNACASE_OGLYCAN6epp)
   Core 3 + H2O => Tn antigen + N-acetyl-D-glucosamine  (periplasm)

13. Sialidase, mucin-type O-glycans, extracellular, periplasmatic (SIAASE_OGLYCAN1epp)
   H2O + sialyl-Tn antigen => Tn antigen + N-acetylneuraminate  (periplasm)

14. Sialidase, mucin-type O-glycans, extracellular, periplasmatic (SIAASE_OGLYCAN2epp)
   disialyl-T antigen + H2O => N-acetylneuraminate + sialyl-T antigen  (periplasm)

15. Sialidase, mucin-type O-glycans, extracellular, periplasmatic (SIAASE_OGLYCAN3epp)
   H2O + sialyl-T antigen => T antigen (core 1) + N-acetylneuraminate  (periplasm)